Phosphatidylethanolamine Biosynthesis PE(22:5(7Z,10Z,13Z,16Z,19Z)/18:4(6Z,9Z,12Z,15Z)) (SMP0150846, PW152515)

Organism: Bos taurus
Category: Metabolite Pathway / Metabolic
Propagated by homology from SMP0015791

Description
Phosphatidylethanolamines (PE) are a class of phospholipids that incorporate a phosphoric acid headgroup into a diacylglycerol backbone. They are the second most abundant phospholipid in eukaryotic cell membranes, and contrary to phosphatidylcholine, it is concentrated with phosphatidylserine in the cell membrane's inner leaflet. In Homo sapiens, there exist two phosphatidylethanolamine biosynthesis pathways. In the visualization, all enzymes that are dark green in colour are membrane-localized. The first pathway synthesizes phosphatidylethanolamine from ethanolamine via the Kennedy pathway. First, the cytosol-localized enzyme choline/ethanolamine kinase catalyzes the conversion of choline into phosphocholine. Second, choline-phosphate cytidylyltransferase, localized to the endoplasmic reticulum membrane, catalyzes the conversion of phosphocholine to CDP-choline. Last, choline/ethanolaminephosphotransferase catalyzes phosphatidylcholine biosynthesis from CDP-choline. It requires either magnesium or manganese ions as cofactors. Phosphatidylethanolamine is also synthesized from phosphatidylserine at the mitochondrial inner membrane by phosphatidylserine decarboxylase. Phosphatidylserine, itself, is synthesized using a base-exchange reaction with phosphatidylcholine. This reaction is catalyzed by phosphatidylserine synthase which is located in the endoplasmic reticulum membrane.

Reactions among these elements
1. Ethanolamine + Adenosine triphosphate => O-Phosphoethanolamine + Adenosine diphosphate + Hydrogen Ion; enzyme: Choline/ethanolamine kinase
2. Cytidine triphosphate + O-Phosphoethanolamine => Pyrophosphate + CDP-ethanolamine; enzyme: Ethanolamine-phosphate cytidylyltransferase (PCYT2)
3. CDP-ethanolamine + DG(22:5(7Z,10Z,13Z,16Z,19Z)/18:4(6Z,9Z,12Z,15Z)/0:0) => Cytidine monophosphate + PE(22:5(7Z,10Z,13Z,16Z,19Z)/18:4(6Z,9Z,12Z,15Z)); enzyme: Choline/ethanolaminephosphotransferase
4. PC(22:5(7Z,10Z,13Z,16Z,19Z)/18:4(6Z,9Z,12Z,15Z)) + L-Serine => Choline + PS(22:5(7Z,10Z,13Z,16Z,19Z)/18:4(6Z,9Z,12Z,15Z)); enzyme: Phosphatidylserine synthase
5. PS(22:5(7Z,10Z,13Z,16Z,19Z)/18:4(6Z,9Z,12Z,15Z)) => PE(22:5(7Z,10Z,13Z,16Z,19Z)/18:4(6Z,9Z,12Z,15Z)) + Carbon dioxide; enzyme: Phosphatidylserine decarboxylase

Proteins
Ethanolamine-phosphate cytidylyltransferase (PCYT2, Q5EA75)

Metabolites
Adenosine diphosphate; Adenosine triphosphate; Carbon dioxide; CDP-ethanolamine; Choline; Cytidine monophosphate; Cytidine triphosphate; DG(22:5(7Z,10Z,13Z,16Z,19Z)/18:4(6Z,9Z,12Z,15Z)/0:0); Ethanolamine; Hydrogen Ion; L-Serine; O-Phosphoethanolamine; PC(22:5(7Z,10Z,13Z,16Z,19Z)/18:4(6Z,9Z,12Z,15Z)); PE(22:5(7Z,10Z,13Z,16Z,19Z)/18:4(6Z,9Z,12Z,15Z)); Phosphatidylcholine; PS(22:5(7Z,10Z,13Z,16Z,19Z)/18:4(6Z,9Z,12Z,15Z)); Pyrophosphate

References
PMID 19393038, PMID 16305752, PMID 6859873